Bifidobacterium longum DJO10A (maitevs/proyecto_redes): Pentose phosphate pathway
Organism: Bifidobacterium longum DJO10A
14 reactions and 12 genes.
The model file names no subsystems; reactions are grouped by the subsystem or pathway that their identifiers have in BiGG, VMH, KEGG or MetaCyc, so a group may be only a fragment of its pathway.

1. D-Ribulokinase
   ATP-energy + D-ribulose → ADP + Proton + D-ribulose 5-phosphate(2-)  (cytosol)
   Genes: 6666666_58915_peg_1059

2. Ribulose 5-Phosphate 3-Epimerase, EC 5.1.3.1
   D-ribulose 5-phosphate(2-) ⇌ D-xylulose 5-phosphate(2-)  (cytosol)
   Genes: 6666666_58915_peg_505

3. D-Xylulose 5-phosphate D-glyceraldehyde-3-phosphate-lyase
   Hydrogenphosphate + D-xylulose 5-phosphate(2-) → Acetyl phosphate + Glyceraldehyde 3-phosphate + Water  (cytosol)

4. Transaldolase, EC 2.2.1.2
   Glyceraldehyde 3-phosphate + Sedoheptulose 7-phosphate ⇌ D-Erythrose 4-phosphate + D-Fructose 6-phosphate  (cytosol)
   Genes: 6666666_58915_peg_467

5. Sedoheptulose 1,7-bisphosphate D-glyceraldehyde-3-phosphate-lyase, EC 4.1.2, 4.1.2.13
   Sedoheptulose 1,7-bisphosphate(4-) ⇌ Dihydroxyacetone phosphate + D-Erythrose 4-phosphate  (cytosol)
   Genes: 6666666_58915_peg_1394

6. Transketolase, EC 2.2.1.1
   D-Erythrose 4-phosphate + D-xylulose 5-phosphate(2-) ⇌ D-Fructose 6-phosphate + Glyceraldehyde 3-phosphate  (cytosol)
   Genes: 205913_11_peg_334

7. Transketolase, EC 2.2.1.1
   Alpha-D-ribose 5-phosphate + D-xylulose 5-phosphate(2-) ⇌ Glyceraldehyde 3-phosphate + Sedoheptulose 7-phosphate  (cytosol)
   Genes: 205913_11_peg_334

8. Ribose-5-Phosphate Isomerase, EC 5.3.1.6
   Alpha-D-ribose 5-phosphate ⇌ D-ribulose 5-phosphate(2-)  (cytosol)
   Genes: 6666666_58915_peg_1810 or 205913_11_peg_2009

9. Xylitol Dehydrogenase (D-Xyulose-Forming)
   Nicotinamide adenine dinucleotide + Xylitol ⇌ Proton + Nicotinamide adenine dinucleotide - reduced + D-xylulose  (cytosol)
   Genes: 6666666_58915_peg_1761

10. Alpha-D-Glucose 6-phosphate ketol-isomerase, EC 5.1.3.15, 5.3.1.9
   D-Glucose 6-phosphate ⇌ Beta-D-glucose-6-Phosphate  (cytosol)
   Genes: 6666666_58915_peg_1065

11. Beta-D-Glucose-6-phosphateNADP+ 1-oxoreductase, EC 1.1.1.363, 1.1.1.49
   Beta-D-glucose-6-Phosphate + Nicotinamide adenine dinucleotide phosphate ⇌ 6-phospho-D-glucono-1,5-lactone + Proton + Nicotinamide adenine dinucleotide phosphate - reduced  (cytosol)
   Genes: 6666666_58915_peg_1284

12. 6-Phosphogluconolactonase, EC 3.1.1.31
   6-phospho-D-glucono-1,5-lactone + Water → 6-Phospho-D-gluconate + Proton  (cytosol)
   Genes: 6666666_58915_peg_1286

13. Phosphogluconate Dehydrogenase, EC 1.1.1.351, 1.1.1.44
   6-Phospho-D-gluconate + Nicotinamide adenine dinucleotide phosphate → Carbon dioxide + Nicotinamide adenine dinucleotide phosphate - reduced + D-ribulose 5-phosphate(2-)  (cytosol)
   Genes: 6666666_58915_peg_1287

14. Glucose 6-phosphate dehydrogenase
   D-Glucose 6-phosphate + Nicotinamide adenine dinucleotide phosphate → 6-phospho-D-glucono-1,5-lactone + Proton + Nicotinamide adenine dinucleotide phosphate - reduced  (cytosol)
   Genes: 6666666_58915_peg_1284